AGORA2 Staphylococcus aureus subsp aureus VRS4: Peptide metabolism
Organism: Staphylococcus aureus subsp aureus VRS4
18 reactions and 3 genes.

1. Hydrolysis of L-alanyl-L-aspartate (ALAASP1c), EC 3.4.11.23
   L-alanyl-L-aspartate + H2O <-> L-alanine + L-aspartate  (cytosol)
   Genes: MQG_RS14665 or MQG_RS09805 or MQG_RS12705
   MetaNetX MNXR63966

2. Hydrolysis of L-alanyl-L-glutamine (ALAGLN1c), EC 3.4.11.23
   L-alanyl-L-glutamine + H2O <-> L-alanine + L-glutamine  (cytosol)
   Genes: MQG_RS14665 or MQG_RS09805 or MQG_RS12705
   MetaNetX MNXR63967

3. Hydrolysis of L-alanyl-L-glutamate (ALAGLU1c), EC 3.4.11.23
   L-alanyl-L-glutamate + H2O <-> L-alanine + L-glutamate  (cytosol)
   Genes: MQG_RS14665 or MQG_RS09805 or MQG_RS12705
   MetaNetX MNXR46338

4. Hydrolysis of L-alanylglycine (ALAGLY1c), EC 3.4.11.23
   L-alanylglycine + H2O <-> L-alanine + Glycine  (cytosol)
   Genes: MQG_RS14665 or MQG_RS09805 or MQG_RS12705
   MetaNetX MNXR63968

5. Hydrolysis of L-alanyl-L-histidine (ALAHIS1c), EC 3.4.11.23
   L-alanyl-L-histidine + H2O <-> L-alanine + L-histidine  (cytosol)
   Genes: MQG_RS14665 or MQG_RS09805 or MQG_RS12705
   MetaNetX MNXR63969

6. Hydrolysis of L-alanyl-L-leucine (ALALEU1c), EC 3.4.11.23
   L-alanyl-L-leucine + H2O <-> L-alanine + L-leucine  (cytosol)
   Genes: MQG_RS14665 or MQG_RS09805 or MQG_RS12705
   MetaNetX MNXR14387

7. Hydrolysis of L-alanyl-L-threonine (ALATHR1c), EC 3.4.11.23
   L-alanyl-L-threonine + H2O <-> L-alanine + L-threonine  (cytosol)
   Genes: MQG_RS14665 or MQG_RS09805 or MQG_RS12705
   MetaNetX MNXR80879

8. Hydrolysis of L-methionyl-L-alanine (METALA1c), EC 3.4.11.23
   H2O + L-methionyl-L-alanine <-> L-alanine + L-methionine  (cytosol)
   Genes: MQG_RS14665 or MQG_RS09805 or MQG_RS12705
   MetaNetX MNXR80876

9. Hydrolysis of Glycyl-L-methionine (GLYMET1c), EC 3.4.11.23
   Glycyl-L-methionine + H2O <-> Glycine + L-methionine  (cytosol)
   Genes: MQG_RS14665 or MQG_RS09805 or MQG_RS12705
   MetaNetX MNXR63965

10. Hydrolysis of Glycyl-L-asparagine (GLYASN1c), EC 3.4.11.23
   Glycyl-L-asparagine + H2O <-> L-asparagine + Glycine  (cytosol)
   Genes: MQG_RS14665 or MQG_RS09805 or MQG_RS12705
   MetaNetX MNXR63971

11. Hydrolysis of Glycyl-L-aspartate (GLYASP1c), EC 3.4.11.23
   Glycyl-L-aspartate + H2O <-> L-aspartate + Glycine  (cytosol)
   Genes: MQG_RS14665 or MQG_RS09805 or MQG_RS12705
   MetaNetX MNXR63975

12. Hydrolysis of Glycyl-L-glutamine (GLYGLN1c), EC 3.4.11.23
   Glycyl-L-glutamine + H2O <-> L-glutamine + Glycine  (cytosol)
   Genes: MQG_RS14665 or MQG_RS09805 or MQG_RS12705
   MetaNetX MNXR63972

13. Hydrolysis of Glycyl-L-glutamate (GLYGLU1c), EC 3.4.11.23
   Glycyl-L-glutamate + H2O <-> L-glutamate + Glycine  (cytosol)
   Genes: MQG_RS14665 or MQG_RS09805 or MQG_RS12705
   MetaNetX MNXR63973

14. Hydrolysis of Glycylleucine (GLYLEUHYDROc), EC 3.4.11.2
   Glycylleucine + H2O <-> Glycine + L-leucine  (cytosol)
   Genes: MQG_RS14665 or MQG_RS09805 or MQG_RS12705
   MetaNetX MNXR100349

15. Hydrolysis of Glycylphenylalanine (GLYPHEHYc), EC 3.4.11.2
   Glycylphenylalanine + H2O <-> Glycine + L-phenylalanine  (cytosol)
   Genes: MQG_RS14665 or MQG_RS09805 or MQG_RS12705
   MetaNetX MNXR100357

16. Hydrolysis of Prolylglycine (GLYPROPRO1c), EC 3.4.13.18
   Glycylproline + H2O <-> Glycine + L-proline  (cytosol)
   Genes: MQG_RS14665 or MQG_RS09805 or MQG_RS12705
   MetaNetX MNXR100360

17. Hydrolysis of Glycyl-L-tyrosine (GLYTYR1c), EC 3.4.11.23
   Glycyl-L-tyrosine + H2O <-> Glycine + L-tyrosine  (cytosol)
   Genes: MQG_RS14665 or MQG_RS09805 or MQG_RS12705
   MetaNetX MNXR29607

18. Gly-Cys aminopeptidase (AMPTASEGC)
   Gly-Cys + H2O -> L-cysteine + Glycine  (cytosol)
   Genes: MQG_RS14665 or MQG_RS09805 or MQG_RS12705
   MetaNetX MNXR29604

Genes: MQG_RS14665, MQG_RS09805, MQG_RS12705